Glycine, serine and threonine metabolism in an organism or community that the file does not name
Subsystem of tarmodel_spmobe4 (hongzhonglu/AlphaGEM), a genome-scale metabolic model of an organism or community that the file does not name. It holds 32 reactions and 46 genes.

1. aspartate kinase (r_0215), EC 2.7.2.4
   ATP + L-aspartate → 4-phospho-L-aspartate + ADP  (cytosol)
   Genes: O60163
   Evidence: PMID 9315655

2. aspartate-semialdehyde dehydrogenase (r_0219), EC 1.2.1.11
   4-phospho-L-aspartate + H+ + NADPH → L-aspartate 4-semialdehyde + NADP(+) + phosphate  (cytosol)
   Genes: P78780 or O43026 or P78958
   Evidence: PMID 2570346

3. homoserine dehydrogenase (NADH) (r_0546), EC 1.1.1.3
   H+ + L-aspartate 4-semialdehyde + NADH → L-homoserine + NAD  (cytosol)
   Genes: O94671
   Evidence: PMID 8500624, 11341914

4. homoserine kinase (r_0548), EC 2.7.1.39
   ATP + L-homoserine → ADP + H+ + O-phospho-L-homoserine  (cytosol)
   Genes: O43056 or O13963 or Q9UT88 or Q09780 or Q9HDU2
   Evidence: PMID 8973190

5. threonine synthase (r_1041), EC 4.2.3.1
   H2O + O-phospho-L-homoserine → L-threonine + phosphate  (cytosol)
   Genes: Q42598
   Evidence: PMID 8082795

6. L-threonine deaminase (r_0692), EC 4.3.1.17, 4.3.1.19
   L-threonine → 2-oxobutanoate + ammonium  (cytosol)
   Genes: Q9URX3 or O59791 or P87131 or O59701
   Evidence: PMID 1628804

7. threonine aldolase (r_1040), EC 4.1.2.48
   L-threonine → acetaldehyde + L-glycine  (cytosol)
   Genes: Q10089 or O13940
   Evidence: PMID 9151955

8. glycine hydroxymethyltransferase (r_0502), EC 2.1.2.1
   L-serine + THF ⇌ 5,10-methylenetetrahydrofolate + H2O + L-glycine  (cytosol)
   Genes: O13972 or Q10104 or Q10089 or O13940
   Evidence: PMID 8852837
   Note: alternative MetaNetX ID MNXR124474 (PR #220)

9. homoserine dehydrogenase (NADP) (r_0547), EC 1.1.1.3
   H+ + L-aspartate 4-semialdehyde + NADPH → L-homoserine + NADP(+)  (cytosol)
   Genes: O94671
   Evidence: PMID 8500624

10. L-allo-threonine dehydrogenase (r_0676), EC 1.1.1.381
   L-allothreonine + NADP(+) ⇌ H+ + L-2-amino-3-oxobutanoate + NADPH  (cytosol)
   Genes: Q9Y6Z9 or O13908 or O74470 or Q7Z9I4 or Q7Z9I3 or Q9P7B4 or Q9P7I6 or Q7Z9I2 or O42866 or O74482 or O14351
   Evidence: PMID 12535615

11. glycine C-acetyltransferase (r_0500)
   CoA + L-2-amino-3-oxobutanoate → acetyl-CoA + L-glycine  (cytosol)
   Evidence: PMID 3086094

12. L-2-amino-3-oxobutanoate decarboxylation (spontaneous) (r_1872)
   H+ + L-2-amino-3-oxobutanoate → aminoacetone + CO2  (cytosol)

13. Aminoacetone:oxygen oxidoreductase(deaminating)(flavin-containing) (r_0200)
   aminoacetone + H2O + oxygen → ammonium + hydrogen peroxide + methylglyoxal  (cytosol)
   Evidence: PMID 3086094

14. L-serine dehydrogenase (r_0690), EC 1.1.1.381
   L-serine + NADP(+) → H+ + L-alpha-formylglycine + NADPH  (cytosol)
   Genes: Q9Y6Z9 or O13908 or O74470 or Q7Z9I4 or Q7Z9I3 or Q9P7B4 or Q9P7I6 or Q7Z9I2 or O42866 or O74482 or O14351
   Evidence: PMID 12535615

15. glycine hydroxymethyltransferase (r_0503), EC 2.1.2.1
   L-serine + THF ⇌ 5,10-methylenetetrahydrofolate + H2O + L-glycine  (mitochondrion)
   Genes: O13972 or Q10104 or Q10089 or O13940
   Evidence: PMID 22672422, 8852837
   Note: alternative MetaNetX ID MNXR124474 (PR #220)

16. glycine cleavage system (r_0501), EC 1.4.4.2, 1.8.1.4, 2.1.2.10
   L-glycine + NAD + THF → 5,10-methylenetetrahydrofolate + ammonium + CO2 + NADH  (mitochondrion)
   Genes: (Q9HDV9 and O14110 and P78965 and Q09785) or (Q9HDV9 and O14110 and O00087 and Q09785)

17. glycine-cleavage complex (lipoamide) (r_0504), EC 1.4.4.2, 1.8.1.4, 2.1.2.10
   H+ + L-glycine + lipoamide → CO2 + S(8)-aminomethyldihydrolipoamide  (mitochondrion)
   Genes: (Q9HDV9 and O14110 and P78965 and Q09785) or (Q9HDV9 and O14110 and O00087 and Q09785)

18. glycine-cleavage system (lipoamide) (r_0509), EC 1.4.4.2, 1.8.1.4, 2.1.2.10
   S(8)-aminomethyldihydrolipoamide + THF → 5,10-methylenetetrahydrofolate + ammonium + dihydrolipoamide  (mitochondrion)
   Genes: (Q9HDV9 and O14110 and P78965 and Q09785) or (Q9HDV9 and O14110 and O00087 and Q09785)

19. glycine-cleavage complex (lipoamide) (r_0505), EC 1.2.4.2, 1.4.4.2, 1.8.1.4, 2.1.2.10, 2.3.1.61
   dihydrolipoamide + NAD → H+ + lipoamide + NADH  (mitochondrion)
   Genes: (Q9HDV9 and O14110 and P78965 and Q09785) or (Q9HDV9 and O14110 and O00087 and Q09785) or (O59816 and P78965 and O74378) or (O94681 and P78965 and O74378) or (O59816 and O00087 and O74378) or (O94681 and O00087 and O74378)

20. glycine-cleavage complex (lipoylprotein) (r_0506), EC 1.4.4.2, 1.8.1.4, 2.1.2.10
   L-glycine + lipoylprotein → CO2 + S(8)-aminomethyldihydrolipoylprotein  (mitochondrion)
   Genes: (Q9HDV9 and O14110 and P78965 and Q09785) or (Q9HDV9 and O14110 and O00087 and Q09785)
   Note: model.S(606,395) curated (PR #222)

21. glycine-cleavage complex (lipoylprotein) (r_0507), EC 1.4.4.2, 1.8.1.4, 2.1.2.10
   H+ + S(8)-aminomethyldihydrolipoylprotein + THF → 5,10-methylenetetrahydrofolate + ammonium + dihydrolipoylprotein  (mitochondrion)
   Genes: (Q9HDV9 and O14110 and P78965 and Q09785) or (Q9HDV9 and O14110 and O00087 and Q09785)
   Note: MetaNetX ID curated (PR #220) | KEGG ID curated (PR #220) | model.S(606,396) curated (PR #222)

22. glycine-cleavage complex (lipoylprotein) (r_0508), EC 1.4.4.2, 1.8.1.4, 2.1.2.10
   dihydrolipoylprotein + NAD → H+ + lipoylprotein + NADH  (mitochondrion)
   Genes: (Q9HDV9 and O14110 and P78965 and Q09785) or (Q9HDV9 and O14110 and O00087 and Q09785)

23. L-allo-threonine aldolase (r_0675), EC 4.1.2.48
   L-allothreonine → acetaldehyde + L-glycine  (cytosol)
   Genes: Q10089 or O13940
   Evidence: PMID 9151955

24. L-threonine deaminase (r_0693), EC 4.3.1.19
   L-threonine → 2-oxobutanoate + ammonium  (mitochondrion)
   Genes: O94634
   Evidence: PMID 3289762

25. phosphoglycerate dehydrogenase (r_0891), EC 1.1.1.399, 1.1.1.95
   3-phosphonato-D-glycerate(3-) + NAD → 3-phospho-hydroxypyruvate + H+ + NADH  (cytosol)
   Genes: P87228
   Evidence: PMID 12525494

26. phosphoserine transaminase (r_0918), EC 2.6.1.52
   3-phospho-hydroxypyruvate + L-glutamate → 2-oxoglutarate + 3-phospho-serine  (cytosol)
   Genes: O74542 or O42851 or Q10349
   Evidence: PMID 8017107

27. phosphoglycerate dehydrogenase (r_4570), EC 1.1.1.95
   NAD + 2-hydroxyglutarate ⇌ 2-oxoglutarate + H+ + NADH  (cytosol)
   Genes: P87228
   Note: metabolites observed in metabolomics data (PR #156)

28. phosphoserine phosphatase (L-serine) (r_0917), EC 3.1.3.3
   3-phospho-serine + H2O → L-serine + phosphate  (cytosol)
   Genes: O74382
   Evidence: PMID 1326413

29. L-serine deaminase (r_0689), EC 4.3.1.17, 4.3.1.19
   L-serine → ammonium + pyruvate  (cytosol)
   Genes: Q9URX3 or O59791 or P87131 or O59701
   Evidence: PMID 2194168

30. acid phosphatase / phosphotransferase (r_4344), EC 3.1.3.-
   H2O + O-phospho-L-threonine → L-threonine + phosphate  (cytosol)
   Note: added after the Biolog update (PR #149); rhea:30579;O-phospho-L-threonine_P Source

31. D-O-Phosphoserine phosphohydrolase (r_4407), EC 3.1.3.3
   H2O + O-phosphonatooxy-D-serine(2-) ⇌ phosphate + D-Serine  (cytosol)
   Note: added after the Biolog update (PR #149); rhea:24873;O-phosphonatooxy-D-serine(2-)_P Source

32. D-serine ammonia-lyase (r_4248), EC 4.3.1.18
   D-Serine → ammonium + pyruvate  (cytosol)
   Genes: Q9P5N3 or Q9US35
   Note: added after new annotation (PR #142) | rxnDirection curated (PR #227)